Vitamin B12 metabolism in Mediterraneibacter gnavus ATCC 29149
Subsystem of Ruminococcus gnavus ATCC 29149 (cgj-tang/MAMBO_MCMC_run), a genome-scale metabolic model of Mediterraneibacter gnavus ATCC 29149. It holds 4 reactions and 5 genes.
The model file names no subsystems; reactions are grouped by the subsystem or pathway that their identifiers have in BiGG, VMH, KEGG or MetaCyc, so a group may be only a fragment of its pathway.

- Adenosyl cobinamide + GTP => Adenosyl cobinamide phosphate + GDP + proton in the cytosol. Adenosyl cobinamide kinase (GTP) (EC 2.7.1.156), encoded by 0000000.0.peg.2874 [g28].
- 2 Cob(I)alamin + proton + Nicotinamide adenine dinucleotide <=> 2 Cob(II)alamin + Nicotinamide adenine dinucleotide - reduced in the cytosol. NADH cobIIalamin oxidoreductase (EC 1.16.1.4), encoded by 0000000.0.peg.892 [g164].
- Co2+ + sirohydrochlorin => cobalt-precorrin 2 + proton in the cytosol. sirohydrochlorin cobaltochelatase, irreversible (EC 4.99.1.3), encoded by 0000000.0.peg.2894 [g579].
- proton + L-Threonine O-3-phosphate => D-1-Aminopropan-2-ol O-phosphate + carbon dioxide in the cytosol. threonine-phosphate decarboxylase (EC 4.1.1.81), encoded by 0000000.0.peg.1476 [g608] or 0000000.0.peg.2883 [g609].

Genes: 0000000.0.peg.2874, 0000000.0.peg.892, 0000000.0.peg.2894, 0000000.0.peg.1476, 0000000.0.peg.2883